One subsystem of 47715.1833 (emmamglass/ProbioticsAndWomensHealth), a genome-scale metabolic model of Lacticaseibacillus rhamnosus: 3 reactions and 2 genes.
The model file names no subsystems; reactions are grouped by the subsystem or pathway that their identifiers have in BiGG, VMH, KEGG or MetaCyc, so a group may be only a fragment of its pathway.
The model names genes by KEGG entries, such as alw:FOB21_16720. These are probably homologs, not this organism's own genes.

- Trinitrotoluene + 2 NADPH + 2 H+ <-> 4-Hydroxylamino-2,6-dinitrotoluene + H2O + 2 NADP in the cytosol. rxn07804 (EC 1.-.-.-), encoded by alw:FOB21_16720 or psyn:E9099_16380.
- 2 NADH + 2 H+ + Trinitrotoluene <-> H2O + 2 NAD + 4-Hydroxylamino-2,6-dinitrotoluene in the cytosol. rxn07807 (EC 1.-.-.-), encoded by alw:FOB21_16720 or psyn:E9099_16380.
- 2 NADH + 2 H+ + Trinitrotoluene <-> 2-Hydroxylamino-4,6-dinitrotoluene + H2O + 2 NAD in the cytosol. rxn07832 (EC 1.-.-.-), encoded by alw:FOB21_16720 or psyn:E9099_16380.

Genes: alw:FOB21_16720, psyn:E9099_16380

Subsystem: Nitrotoluene degradation